One subsystem of model_spneumoniaeR6 (BioSystemsUM/biomeneco), a genome-scale metabolic model of an organism or community that the file does not name: 7 reactions and 9 genes.

reaction | equation | compartment | EC | gene rule | PMID
2-Oxoglutarate+NH3+NADPH+H+=>L-Glutamate+NADP++H2O | 2-Oxoglutarate + H+ + NH3 + NADPH → H2O + NADP+ + L-Glutamate | cytoplasmic | 1.4.1.13, 1.4.1.3, 1.4.1.4 | gdhA [spr1181] | -
ATP+L-Glutamate+NH3=>ADP+Orthophosphate+L-Glutamine | NH3 + ATP + L-Glutamate → L-Glutamine + Orthophosphate + ADP | cytoplasmic | 6.3.1.2 | glnA [spr0444] | -
L-Glutamate+NH3=>L-Glutamine+H2O | NH3 + L-Glutamate → H2O + L-Glutamine | cytoplasmic | 1.4.1.13, 1.4.7.1, 3.5.1.2, 3.5.1.38, 6.3.5.4, 6.3.5.5 | spr0789 or carA [spr1154] or carB [spr1153] | -
ATP+NH3+CO2=>ADP+Carbamoylphosphate | NH3 + ATP + CO2 → ADP + Carbamoyl phosphate | cytoplasmic | 2.7.2.2 | arcC [spr1958] | -
Glycine+Tetrahydrofolate+NAD+=>5,10-Methylenetetrahydrofolate+NH3+CO2+NADH+H+ | Tetrahydrofolate + Glycine + NAD+ → NADH + H+ + NH3 + 5,10-Methylenetetrahydrofolate + CO2 | cytoplasmic | 1.4.4.2, 1.8.1.4, 2.1.2.10 | acoL [spr1048] | -
L-Asparagine+H2O=>L-Aspartate+NH3 | H2O + L-Asparagine → L-Aspartate + NH3 | cytoplasmic | 3.5.1.1, 3.5.1.38, 3.5.5.4 | ansB [spr1812] | -
ATP+L-Aspartate+NH3=>AMP+Diphosphate+L-Asparagine | L-Aspartate + NH3 + ATP → AMP + L-Asparagine + Diphosphate | cytoplasmic | 6.3.1.1, 6.3.5.4 | asnA [spr1785] | -

Genes: gdhA, arcC, ansB, acoL, glnA, spr0789, carA, carB, asnA

Subsystem: Nitrogen metabolism